Organism: Bos taurus
Category: Metabolic
Propagated by homology from PW040212

Steps
1. NADH + Dihydroxyacetone phosphate + Hydrogen Ion => NAD + Glycerol 3-phosphate; enzyme: Glycerol-3-phosphate dehydrogenase [NAD(+)], cytoplasmic (GPD1)
2. Anteisopentacosanoyl-CoA + Glycerol 3-phosphate => Coenzyme A + LPA(a-25:0/0:0); enzyme: Dihydroxyacetone phosphate acyltransferase (GNPAT)
3. Transport: LPA(a-25:0/0:0) [Mitochondrial Outer Membrane] => LPA(a-25:0/0:0) [Endoplasmic Reticulum Membrane]
4. LPA(a-25:0/0:0) + Isotridecanoyl-CoA => Coenzyme A + PA(a-25:0/i-13:0); enzyme: 1-acyl-sn-glycerol-3-phosphate acyltransferase alpha (AGPAT1)
5. Water + PA(a-25:0/i-13:0) => DG(a-25:0/i-13:0/0:0) + Phosphate; enzyme: Lipin 1 (LPIN1)
6. Isohexadecanoyl-CoA + DG(a-25:0/i-13:0/0:0) => Coenzyme A + TG(a-25:0/i-13:0/i-16:0); enzyme: Diacylglycerol O-acyltransferase 1 (DGAT1)

Linked pathways
Glycolysis via Dihydroxyacetone phosphate

Proteins
Glycerol-3-phosphate dehydrogenase [NAD(+)], cytoplasmic (GPD1, Q5EA88); Dihydroxyacetone phosphate acyltransferase (GNPAT, A4IF87); Lipin 1 (LPIN1, E1BPE8); Diacylglycerol O-acyltransferase 1 (DGAT1, Q8MK44); 1-acyl-sn-glycerol-3-phosphate acyltransferase alpha (AGPAT1, Q95JH2)

Metabolites
Anteisopentacosanoyl-CoA; Coenzyme A; DG(a-25:0/i-13:0/0:0); Dihydroxyacetone phosphate; Glycerol 3-phosphate; Hydrogen Ion; Isohexadecanoyl-CoA; Isotridecanoyl-CoA; LPA(a-25:0/0:0); NAD; NADH; PA(a-25:0/i-13:0); Phosphate; TG(a-25:0/i-13:0/i-16:0); Water

Description
A triglyceride (TG, triacylglycerol, TAG, or triacylglyceride) is an ester derived from glycerol and three fatty acids. Triglycerides are the main constituents of body fat in humans and other animals, as well as vegetable fat. They are also present in the blood to enable the bidirectional transference of adipose fat and blood glucose from the liver, and are a major component of human skin oils (Wikipedia). De novo biosynthesis of triglycerides is also known as the phosphatidic acid pathway, and it is mainly associated with the liver and adipose tissue. All membrane-localized enzymes are coloured dark green in the image. First, dihydroxyacetone phosphate (or glycerone phosphate) from glycolysis is used by the cytosolic enzyme glycerol-3-phosphate dehydrogenase [NAD(+)] to synthesize sn-glycerol 3-phosphate. Second, the mitochondrial outer membrane enzyme glycerol-3-phosphate acyltransferase esterifies an acyl-group to the sn-1 position of sn-glycerol 3-phosphate to form 1-acyl-sn-glycerol 3-phosphate (lysophosphatidic acid or LPA). The next three steps are localized to the endoplasmic reticulum membrane. The enzyme 1-acyl-sn-glycerol-3-phosphate acyltransferase converts LPA into phosphatidic acid (1,2-diacyl-sn-glycerol 3-phosphate) by esterifying an acyl-group to the sn-2 position of the glycerol backbone. Next, magnesium-dependent phosphatidate phosphatase catalyzes the conversion of phosphatidic acid into diacylglycerol. Last, the enzyme diacylglycerol O-acyltransferase synthesizes triacylglycerol from diacylglycerol and a fatty acyl-CoA.

References
PMID 8944226

Pathway: De Novo Triacylglycerol Biosynthesis TG(a-25:0/i-13:0/i-16:0) (SMP0110881, PW111924)